KBase model GCF_000940995.1: Streptomycin biosynthesis
Organism: Photobacterium gaetbulicola Gung47
6 reactions and 4 genes.
The model file names no subsystems; reactions are grouped by the subsystem or pathway that their identifiers have in BiGG, VMH, KEGG or MetaCyc, so a group may be only a fragment of its pathway.

1. 1D-myo-Inositol 3-phosphate phosphohydrolase (rxn00883_c0), EC 3.1.3.25
   H2O + Inositol 3-phosphate → Phosphate + L-Inositol  (cytosol)
   Genes: H744_RS24340
   KEGG R01187

2. myo-Inositol:NAD+ 2-oxidoreductase (rxn00879_c0), EC 1.1.1.18
   NAD + L-Inositol ⇌ NADH + H+ + 2-Inosose  (cytosol)
   Genes: H744_RS03075 and H744_RS00115
   KEGG R01183

3. dTTP:alpha-D-glucose-1-phosphate thymidylyltransferase (rxn01675_c0), EC 2.7.7.24
   Glucose-1-phosphate + TTP → PPi + dTDPglucose  (cytosol)
   KEGG R02328

4. dTDPglucose 4,6-hydro-lyase (rxn01997_c0), EC 4.2.1.46
   dTDPglucose → H2O + dTDP-4-oxo-6-deoxy-D-glucose  (cytosol)
   Genes: H744_RS11095
   KEGG R06513

5. dTDP-4-dehydro-6-deoxy-D-glucose 3,5-epimerase (rxn02000_c0), EC 5.1.3.13
   dTDP-4-oxo-6-deoxy-D-glucose → dTDP-4-oxo-L-rhamnose  (cytosol)
   KEGG R06514

6. dTDP-6-deoxy-L-mannose:NADP+ 4-oxidoreductase (rxn02003_c0), EC 1.1.1.133
   NADPH + H+ + dTDP-4-oxo-L-rhamnose → NADP + dTDP-rhamnose  (cytosol)
   KEGG R02777